# Cardiolipin Biosynthesis CL(16:0/16:1(9Z)/14:0/16:1(9Z)) (SMP0672139)

Organism: Escherichia coli O6:H1 (strain CFT073 / ATCC 700928 / UPEC)
Category: Metabolite Pathway / Metabolic
Propagated by homology from SMP0641425

## Description
Phospholipids are membrane components in E. coli. The major phospholipids of E. coli are phosphatidylethanolamine, phosphatidylglycerol, and cardiolipin. All phospholipids contain sn-glycerol-3-phosphate esterified with fatty acids at the sn-1 and sn-2 positions. The reaction starts from a glycerone phosphate (dihydroxyacetone phosphate) produced in glycolysis. The glycerone phosphate is transformed into an sn-glycerol 3-phosphate (glycerol 3 phosphate) by NADPH-driven glycerol-3-phosphate dehydrogenase. sn-Glycerol 3-phosphate is transformed to a 1-acyl-sn-glycerol 3-phosphate (lysophosphatidic acid). This can be achieved by an sn-glycerol-3-phosphate acyltransferase that interacts either with a long-chain acyl-CoA or with an acyl-[acp]. The 1-acyl-sn-glycerol 3-phosphate is transformed into a 1,2-diacyl-sn-glycerol 3-phosphate (phosphatidic acid) through a 1-acylglycerol-3-phosphate O-acyltransferase. This compound is then converted into a CPD-diacylglycerol through a CTP phosphatidate cytididyltransferase. CPD-diacylglycerol can be transformed either into an L-1-phosphatidylserine or an L-1-phosphatidylglycerol-phosphate through a phosphatidylserine synthase or a phosphatidylglycerophosphate synthase, respectively. The L-1-phosphatidylserine transforms into L-1-phosphatidylethanolamine through a phosphatidylserine decarboxylase. On the other hand, L-1-phosphatidylglycerol-phosphate gets transformed into an L-1-phosphatidyl-glycerol through a phosphatidylglycerophosphatase. These 2 products combine to produce a cardiolipin and an ethanolamine. The L-1 phosphatidyl-glycerol can also interact with cardiolipin synthase resulting in a glycerol and a cardiolipin.

## References
PMID 8041620, PMID 9278503, PMID 16738553, PMID 10074094, PMID 6251087, PMID 6997313, PMID 1557036, PMID 2995358, PMID 2002065, PMID 9205837, PMID 3042771, PMID 7610040, PMID 2846511, PMID 8940025, PMID 9097039, PMID 2846510, PMID 8905232